A KEGG organism pathway
Organism: Saccharolobus islandicus M.14.25 (Prokaryotes > Archaea > Thermoproteota > Saccharolobus)
Derived from the reference map by orthology, which does not show that the pathway is active here.

Reactions
* D-Glucose 1-phosphate => dTDP-glucose. dTTP + D-Glucose 1-phosphate <=> Diphosphate + dTDP-glucose (R02328, EC 2.7.7.24). Catalysed by glucose-1-phosphate thymidylyltransferase: M1425_0608, M1425_0978, M1425_1724; UDP-N-acetylglucosamine diphosphorylase / glucose-1-phosphate thymidylyltransferase / UDP-N-acetylgalactosamine diphosphorylase / glucosamine-1-phosphate N-acetyltransferase / galactosamine-1-phosphate N-acetyltransferase: M1425_1397.
* dTDP-glucose => dTDP-4-oxo-6-deoxy-D-glucose. dTDP-glucose <=> dTDP-4-oxo-6-deoxy-D-glucose + H2O (R06513, EC 4.2.1.46). Catalysed by dTDP-glucose 4,6-dehydratase: M1425_0607, M1425_0977.

Compounds on the reference map, across all species
D-Glucose 1-phosphate; dTDP-glucose; dTDP-4-amino-4,6-dideoxy-D-glucose; Acarbose; dTDP-4-oxo-6-deoxy-D-glucose; Validamycin A; 2-epi-5-epi-Valiolone; 2-epi-5-epi-Valiolone 7-phosphate; 5-epi-Valiolone 7-phosphate; 5-epi-Valiolone; 2-Keto-5-epi-valiolone; Valienone; Valienone 7-phosphate; Salbostatin; Cetoniacytone A; Validoxylamine A; alpha-D-Sedoheptulopyranose 7-phosphate; Acarbose 7IV-phosphate; 5-epi-Valiolol 7-phosphate; 1-epi-Valienol 7-phosphate; 1,7-Diphospho-1-epi-valienol; NDP-1-epi-valienol 7-phosphate; dTDP-acarviose-7-phosphate; 1-epi-Valienol 1-phosphate; NDP-1-epi-valienol; Salbostatin 6'-phosphate; Validamine 7-phosphate; Validone 7-phosphate; Validoxylamine A 7'-phosphate; 2-Amino-5-epi-valiolone; 2-Aminovalienone; Cetoniacytone B; Validamycin B; Valienol 1-phosphate; GDP-valienol; Valienol 7-phosphate

This pathway is Acarbose and validamycin biosynthesis - Saccharolobus islandicus M.14.25.
KEGG pathway sia00525
Class: Metabolism > Biosynthesis of other secondary metabolites

Related pathways
* Pentose phosphate pathway; Amino sugar and nucleotide sugar metabolism
